Arginine and proline metabolism - Lactococcus lactis subsp. lactis CV56
KEGG pathway llt00330
Organism: Lactococcus lactis subsp. lactis CV56 (Prokaryotes > Bacteria > Bacilli > Lactococcus)
Derived from the reference map by orthology, which does not show that the pathway is active here.
Class: Metabolism > Amino acid metabolism

[Proline biosynthesis, glutamate => proline (module M00015, complete in this genome)]
(1) L-Glutamate => L-Glutamyl 5-phosphate. ATP + L-Glutamate <=> ADP + L-Glutamyl 5-phosphate (R00239, EC 2.7.2.11). Catalysed by glutamate 5-kinase: proB (CVCAS_1517).
(2) L-Glutamyl 5-phosphate => L-Glutamate 5-semialdehyde. L-Glutamate 5-semialdehyde + Orthophosphate + NADP+ <=> L-Glutamyl 5-phosphate + NADPH + H+ (R03313, EC 1.2.1.41). Catalysed by glutamate-5-semialdehyde dehydrogenase: proA (CVCAS_1516).
(3) L-Glutamate 5-semialdehyde <=> (S)-1-Pyrroline-5-carboxylate. L-Glutamate 5-semialdehyde <=> (S)-1-Pyrroline-5-carboxylate + H2O (R03314). Non-enzymatic.
(4) (S)-1-Pyrroline-5-carboxylate <=> L-Proline. L-Proline + NADP+ <=> (S)-1-Pyrroline-5-carboxylate + NADPH + H+ (R01251, EC 1.5.1.2). Catalysed by pyrroline-5-carboxylate reductase: proC (CVCAS_1824).

[Further reactions]
- (S)-1-Pyrroline-5-carboxylate <=> L-Proline. L-Proline + NAD+ <=> (S)-1-Pyrroline-5-carboxylate + NADH + H+ (R01248, EC 1.5.1.2). Catalysed by pyrroline-5-carboxylate reductase: proC.
- 4-Guanidinobutanamide => 4-Guanidinobutanoate. 4-Guanidinobutanamide + H2O <=> 4-Guanidinobutanoate + Ammonia (R03180, EC 3.5.1.4). Catalysed by amidase: ybgE (CVCAS_0144).
- Agmatine => N-Carbamoylputrescine. Agmatine + H2O <=> N-Carbamoylputrescine + Ammonia (R01416, EC 3.5.3.12). Catalysed by agmatine deiminase: yrfC (CVCAS_1606).
- Putrescine => N-Acetylputrescine. Acetyl-CoA + Putrescine <=> CoA + N-Acetylputrescine (R01154, EC 2.3.1.57). Catalysed by diamine N-acetyltransferase: yqfF (CVCAS_1523).
- L-1-Pyrroline-3-hydroxy-5-carboxylate => Hydroxyproline. Hydroxyproline + NAD+ <=> L-1-Pyrroline-3-hydroxy-5-carboxylate + NADH + H+ (R03291, EC 1.5.1.2). Catalysed by pyrroline-5-carboxylate reductase: proC.
- L-1-Pyrroline-3-hydroxy-5-carboxylate => Hydroxyproline. Hydroxyproline + NADP+ <=> L-1-Pyrroline-3-hydroxy-5-carboxylate + NADPH + H+ (R03293, EC 1.5.1.2). Catalysed by pyrroline-5-carboxylate reductase: proC.

[Modules complete in this genome]
- Proline biosynthesis, glutamate => proline (M00015)
